Path2Models BMID000000140463: Nitrogen metabolism
Organism: Ralstonia metallidurans (strain CH34 / ATCC 43123 / DSM 2839)
27 reactions and 60 genes.
The model assigns no subsystems; reactions are grouped by the KEGG pathway of their KEGG reaction, so a group may be only a fragment of its pathway. Arrows are two-way because the pipeline did not curate directions.

1. L-Glutamate:ammonia ligase (ADP-forming), EC 6.3.1.2
   H(+) + L-glutamine zwitterion + ADP + phosphate <-> NH4(+) + ATP + L-glutamate  (intracellular)
   Genes: Rmet_2062 or Rmet_1583 or Rmet_3760 or MetaCyc_GJ5G_2182_MONOMER

2. L-Glutamate:NADP+ oxidoreductase (transaminating), EC 1.4.1.13
   H(+) + 2-oxoglutarate + L-glutamine zwitterion + NADPH <-> NADP(+) + 2 L-glutamate  (intracellular)
   Genes: Rmet_3262 or Rmet_3263 or Rmet_0398 or Rmet_1181 or Rmet_5114 or MetaCyc_GJ5G_3487_MONOMER or MetaCyc_GJ5G_3488_MONOMER

3. L-glutamate:NAD+ oxidoreductase (transaminating), EC 1.4.1.14
   H(+) + NADH(2-) + 2-oxoglutarate + L-glutamine zwitterion <-> NAD(+) + 2 L-glutamate  (intracellular)
   Genes: Rmet_3262 or Rmet_3263 or Rmet_0398 or Rmet_1181 or Rmet_5114

4. L-glutamate:NAD+ oxidoreductase (deaminating), EC 1.4.1.2, 1.4.1.3, 1.4.1.4
   H2O + NAD(+) + L-glutamate <-> H(+) + NADH(2-) + NH4(+) + 2-oxoglutarate  (intracellular)
   Genes: Rmet_1181 or Rmet_0398 or Rmet_5114 or Rmet_3262 or Rmet_3263 or MetaCyc_GJ5G_1231_MONOMER

5. L-Glutamate:NADP+ oxidoreductase (deaminating), EC 1.4.1.13, 1.4.1.2, 1.4.1.3, 1.4.1.4
   H2O + NADP(+) + L-glutamate <-> H(+) + NH4(+) + 2-oxoglutarate + NADPH  (intracellular)
   Genes: Rmet_0398 or Rmet_5114 or Rmet_1181 or Rmet_3262 or Rmet_3263 or MetaCyc_GJ5G_5606_MONOMER or MetaCyc_GJ5G_3487_MONOMER or MetaCyc_GJ5G_3488_MONOMER or MetaCyc_GJ5G_411_MONOMER

6. ammonia:NAD+ oxidoreductase, EC 1.7.1.10, 1.7.99.1
   2 H(+) + NADH(2-) + hydroxylamine <-> NH4(+) + H2O + NAD(+)  (intracellular)
   Genes: Rmet_3169 or Rmet_3172 or Rmet_3331

7. NIRBD-RXN.c, EC 1.6.6.-, 1.7.1.4
   5 H(+) + 3 NADH(2-) + nitrite <-> NH4(+) + 2 H2O + 3 NAD(+)  (intracellular)
   Genes: Rmet_4818 or Rmet_4819 or Rmet_4820

8. nitrite:NAD+ oxidoreductase, EC 1.17.3.2, 1.7.1.1, 1.7.1.2
   H(+) + NADH(2-) + nitrate <-> nitrite + H2O + NAD(+)  (intracellular)
   Genes: Rmet_2074 or Rmet_2075 or Rmet_2076 or Rmet_2077 or Rmet_4062 or Rmet_4063 or Rmet_4821 or MetaCyc_GJ5G_4487_MONOMER or MetaCyc_GJ5G_4489_MONOMER or MetaCyc_GJ5G_4490_MONOMER

9. nitrous-oxide:NAD+ oxidoreductase, EC 1.7.1.14, 1.7.2.5, 1.7.99.7
   H2O + dinitrogen oxide + NAD(+) <-> H(+) + NADH(2-) + 2 nitric oxide  (intracellular)
   Genes: Rmet_3167

10. nitric-oxide:ferricytochrome-c oxidoreductase, EC 1.7.2.1
   H2O + nitric oxide + ferricytochrome c <-> H(+) + nitrite + ferrocytochrome c  (intracellular)
   Genes: Rmet_3169 or Rmet_3172 or Rmet_3331

11. nitrogen:ferricytochrome-c oxidoreductase (N2O-forming), EC 1.7.2.4
   H2O + 2 ferricytochrome c + dinitrogen <-> 2 H(+) + 2 ferrocytochrome c + dinitrogen oxide  (intracellular)
   Genes: Rmet_4917

12. nitrous-oxide:ferricytochrome-c oxidoreductase, EC 1.7.2.5
   H2O + 2 ferricytochrome c + dinitrogen oxide <-> 2 H(+) + 2 nitric oxide + 2 ferrocytochrome c  (intracellular)
   Genes: Rmet_3167

13. ammonia:ferricytochrome-c oxidoreductase, EC 1.7.2.2
   6 H(+) + nitrite + 6 ferrocytochrome c <-> NH4(+) + 2 H2O + 6 ferricytochrome c  (intracellular)
   Genes: Rmet_4818 or Rmet_4819 or Rmet_4820

14. Nitrite reductase (NAD(P)H), EC 1.7.1.4
   5 H(+) + nitrite + 3 NADPH <-> NH4(+) + 2 H2O + 3 NADP(+)  (intracellular)
   Genes: Rmet_4818 or Rmet_4819 or Rmet_4820 or MetaCyc_GJ5G_5290_MONOMER or MetaCyc_GJ5G_5291_MONOMER or MetaCyc_GJ5G_5292_MONOMER

15. nitrite:NADP+ oxidoreductase, EC 1.7.1.1, 1.7.1.2, 1.7.1.3
   H(+) + nitrate + NADPH <-> nitrite + H2O + NADP(+)  (intracellular)
   Genes: Rmet_2074 or Rmet_2075 or Rmet_2076 or Rmet_2077 or Rmet_4062 or Rmet_4063 or Rmet_4821 or MetaCyc_GJ5G_4487_MONOMER or MetaCyc_GJ5G_4489_MONOMER or MetaCyc_GJ5G_4490_MONOMER

16. nitrous-oxide:NADP+ oxidoreductase, EC 1.7.1.14, 1.7.2.5
   H2O + NADP(+) + dinitrogen oxide <-> H(+) + 2 nitric oxide + NADPH  (intracellular)
   Genes: Rmet_3167 or MetaCyc_GJ5G_3386_MONOMER

17. nitric-oxide:oxidized azurin oxidoreductase, EC 1.7.2.1
   H2O + nitric oxide + an oxidized azurin <-> H(+) + nitrite + a reduced azurin  (intracellular)
   Genes: Rmet_3169 or Rmet_3172 or Rmet_3331

18. nitrite:acceptor oxidoreductase, EC 1.7.99.4
   nitrite + H2O + an oxidized electron acceptor <-> nitrate + AH2  (intracellular)
   Genes: Rmet_2074 or Rmet_2075 or Rmet_2076 or Rmet_2077 or Rmet_4062 or Rmet_4063 or Rmet_4821 or MetaCyc_GJ5G_4487_MONOMER or MetaCyc_GJ5G_4489_MONOMER or MetaCyc_GJ5G_4490_MONOMER or MetaCyc_GJ5G_4488_MONOMER or MetaCyc_GJ5G_5293_MONOMER or MetaCyc_GJ5G_2196_MONOMER or MetaCyc_GJ5G_2197_MONOMER or MetaCyc_GJ5G_2198_MONOMER or MetaCyc_GJ5G_2199_MONOMER

19. nitrite:ferredoxin oxidoreductase, EC 1.7.7.2
   nitrite + 2 oxidized ferredoxin + H2O <-> 2 reduced ferredoxin + nitrate  (intracellular)
   Genes: Rmet_2074 or Rmet_2075 or Rmet_2076 or Rmet_2077 or Rmet_4062 or Rmet_4063 or Rmet_4821 or MetaCyc_GJ5G_4487_MONOMER or MetaCyc_GJ5G_4489_MONOMER or MetaCyc_GJ5G_4490_MONOMER

20. Ammonia:ferredoxin oxidoreductase, EC 1.7.7.1
   7 H(+) + nitrite + 6 reduced ferredoxin <-> NH4(+) + 6 oxidized ferredoxin + 2 H2O  (intracellular)
   Genes: Rmet_4818 or Rmet_4819 or Rmet_4820

21. Nitrile aminohydrolase, EC 3.5.5.1, 3.5.5.2, 3.5.5.5, 3.5.5.7
   2 H2O + a nitrile <-> NH4(+) + fatty acid anion  (intracellular)
   Genes: Rmet_0992 or MetaCyc_GJ5G_4882_MONOMER or MetaCyc_GJ5G_1035_MONOMER

22. R09809, EC 1.7.1.14
   H2O + dinitrogen oxide <-> NH4(+) + nitric oxide  (intracellular)
   Genes: Rmet_3167

23. carbamate hydro-lyase, EC 3.5.1.110, 4.2.1.104
   2 H(+) + carbamate <-> CO(2) + NH4(+)  (intracellular)

24. carbonate hydro-lyase (carbon-dioxide-forming), EC 1.6.5.4, 4.2.1.1
   H(+) + bicarbonate <-> CO(2) + H2O  (intracellular)
   Genes: Rmet_0105 or Rmet_2078 or Rmet_5185 or Rmet_5605 or MetaCyc_GJ5G_1103_MONOMER or MetaCyc_GJ5G_5680_MONOMER or MetaCyc_GJ5G_6132_MONOMER or MetaCyc_GJ5G_107_MONOMER or MetaCyc_GJ5G_2200_MONOMER

25. Cyanate C-N-lyase, EC 4.2.1.104
   H(+) + CO(2) + carbamate <-> H(+) + isocyanic acid + bicarbonate  (intracellular)
   Genes: Rmet_5864

26. R09808, EC 1.7.1.14
   dinitrogen oxide + dinitrogen <-> hydrogen azide + nitric oxide  (intracellular)
   Genes: Rmet_3167

27. ethylnitronate:oxygen 2-oxidoreductase (nitrite-forming), EC 1.13.12.16
   H(+) + nitrite + H2O + flavin mononucleotide + acetaldehyde <-> FMNH2 + nitroethane + dioxygen  (intracellular)
   Genes: Rmet_0222 or Rmet_2083 or Rmet_2605 or Rmet_5434 or Rmet_5534